# Fatty acid metabolism - Lactococcus formosensis
KEGG pathway lfo01212
Organism: Lactococcus formosensis (Prokaryotes > Bacteria > Bacilli > Lactococcus)
Projected from a reference pathway through KEGG orthologs, so not all of it need apply to this organism.
Only part of this genome's gene assignments is listed here.
Class: Pathway map

[Fatty acid biosynthesis, elongation (module M00083, complete in this genome)]
(1) Acetyl-[acyl-carrier protein] + Malonyl-[acyl-carrier protein] => Acetoacetyl-[acp]. Acetyl-[acyl-carrier protein] + Malonyl-[acyl-carrier protein] <=> Acetoacetyl-[acp] + CO2 + Acyl-carrier protein (R04355, EC 2.3.1.179). Catalysed by 3-oxoacyl-[acyl-carrier-protein] synthase II: fabF (LMK00_02580).
(2) Acetoacetyl-[acp] => (3R)-3-Hydroxybutanoyl-[acyl-carrier protein]. (3R)-3-Hydroxybutanoyl-[acyl-carrier protein] + NADP+ <=> Acetoacetyl-[acp] + NADPH + H+ (R04533, EC 1.1.1.100). Catalysed by 3-oxoacyl-[acyl-carrier protein] reductase: fabG (LMK00_02575), LMK00_02645, LMK00_05430, LMK00_07365.
(3) (3R)-3-Hydroxybutanoyl-[acyl-carrier protein] => But-2-enoyl-[acyl-carrier protein]. (3R)-3-Hydroxybutanoyl-[acyl-carrier protein] <=> But-2-enoyl-[acyl-carrier protein] + H2O (R04428, EC 4.2.1.59). Catalysed by 3-hydroxyacyl-[acyl-carrier-protein] dehydratase: fabZ (LMK00_02590), fabZ (LMK00_09245), fabZ (LMK00_11145).
(4) But-2-enoyl-[acyl-carrier protein] => Butyryl-[acp]. Butyryl-[acp] + NAD+ <=> But-2-enoyl-[acyl-carrier protein] + NADH + H+ (R04429, EC 1.3.1.9). Catalysed by enoyl-[acyl-carrier protein] reductase I: fabI (LMK00_09235). Alternatively: Butyryl-[acp] + NADP+ <=> But-2-enoyl-[acyl-carrier protein] + NADPH + H+ (R04430, EC 1.3.1.10). Catalysed by enoyl-[acyl-carrier protein] reductase I: fabI.
(5) Butyryl-[acp] + Malonyl-[acyl-carrier protein] => 3-Oxohexanoyl-[acp]. Butyryl-[acp] + Malonyl-[acyl-carrier protein] <=> 3-Oxohexanoyl-[acp] + CO2 + Acyl-carrier protein (R04952, EC 2.3.1.179). Catalysed by 3-oxoacyl-[acyl-carrier-protein] synthase II: fabF.
(6) 3-Oxohexanoyl-[acp] => (3R)-3-Hydroxyhexanoyl-[acyl-carrier protein]. (3R)-3-Hydroxyhexanoyl-[acyl-carrier protein] + NADP+ <=> 3-Oxohexanoyl-[acp] + NADPH + H+ (R04953, EC 1.1.1.100). Catalysed by 3-oxoacyl-[acyl-carrier protein] reductase: fabG, LMK00_02645, LMK00_05430, LMK00_07365.
(7) (3R)-3-Hydroxyhexanoyl-[acyl-carrier protein] => trans-Hex-2-enoyl-[acp]. (3R)-3-Hydroxyhexanoyl-[acyl-carrier protein] <=> trans-Hex-2-enoyl-[acp] + H2O (R04954, EC 4.2.1.59). Catalysed by 3-hydroxyacyl-[acyl-carrier-protein] dehydratase: fabZ.
(8) trans-Hex-2-enoyl-[acp] => Hexanoyl-[acp]. Hexanoyl-[acp] + NAD+ <=> trans-Hex-2-enoyl-[acp] + NADH + H+ (R04955, EC 1.3.1.9). Catalysed by enoyl-[acyl-carrier protein] reductase I: fabI. Alternatively: Hexanoyl-[acp] + NADP+ <=> trans-Hex-2-enoyl-[acp] + NADPH + H+ (R04956, EC 1.3.1.10). Catalysed by enoyl-[acyl-carrier protein] reductase I: fabI.
(9) Hexanoyl-[acp] + Malonyl-[acyl-carrier protein] => 3-Oxooctanoyl-[acp]. Hexanoyl-[acp] + Malonyl-[acyl-carrier protein] <=> 3-Oxooctanoyl-[acp] + CO2 + Acyl-carrier protein (R04957, EC 2.3.1.179). Catalysed by 3-oxoacyl-[acyl-carrier-protein] synthase II: fabF.
(10) 3-Oxooctanoyl-[acp] => (3R)-3-Hydroxyoctanoyl-[acyl-carrier protein]. (3R)-3-Hydroxyoctanoyl-[acyl-carrier protein] + NADP+ <=> 3-Oxooctanoyl-[acp] + NADPH + H+ (R04536, EC 1.1.1.100). Catalysed by 3-oxoacyl-[acyl-carrier protein] reductase: fabG, LMK00_02645, LMK00_05430, LMK00_07365.
(11) (3R)-3-Hydroxyoctanoyl-[acyl-carrier protein] => trans-Oct-2-enoyl-[acp]. (3R)-3-Hydroxyoctanoyl-[acyl-carrier protein] <=> trans-Oct-2-enoyl-[acp] + H2O (R04537, EC 4.2.1.59). Catalysed by 3-hydroxyacyl-[acyl-carrier-protein] dehydratase: fabZ.
(12) trans-Oct-2-enoyl-[acp] => Octanoyl-[acp]. Octanoyl-[acp] + NAD+ <=> trans-Oct-2-enoyl-[acp] + NADH + H+ (R04958, EC 1.3.1.9). Catalysed by enoyl-[acyl-carrier protein] reductase I: fabI. Alternatively: Octanoyl-[acp] + NADP+ <=> trans-Oct-2-enoyl-[acp] + NADPH + H+ (R04959, EC 1.3.1.10). Catalysed by enoyl-[acyl-carrier protein] reductase I: fabI.
(13) Octanoyl-[acp] + Malonyl-[acyl-carrier protein] => 3-Oxodecanoyl-[acp]. Octanoyl-[acp] + Malonyl-[acyl-carrier protein] <=> 3-Oxodecanoyl-[acp] + CO2 + Acyl-carrier protein (R04960, EC 2.3.1.179). Catalysed by 3-oxoacyl-[acyl-carrier-protein] synthase II: fabF.
(14) 3-Oxodecanoyl-[acp] => (3R)-3-Hydroxydecanoyl-[acyl-carrier protein]. (3R)-3-Hydroxydecanoyl-[acyl-carrier protein] + NADP+ <=> 3-Oxodecanoyl-[acp] + NADPH (R04534, EC 1.1.1.100). Catalysed by 3-oxoacyl-[acyl-carrier protein] reductase: fabG, LMK00_02645, LMK00_05430, LMK00_07365.
(15) (3R)-3-Hydroxydecanoyl-[acyl-carrier protein] => trans-Dec-2-enoyl-[acp]. (3R)-3-Hydroxydecanoyl-[acyl-carrier protein] <=> trans-Dec-2-enoyl-[acp] + H2O (R04535, EC 4.2.1.59). Catalysed by 3-hydroxyacyl-[acyl-carrier-protein] dehydratase: fabZ.
(16) trans-Dec-2-enoyl-[acp] => Decanoyl-[acp]. Decanoyl-[acp] + NAD+ <=> trans-Dec-2-enoyl-[acp] + NADH + H+ (R04961, EC 1.3.1.9). Catalysed by enoyl-[acyl-carrier protein] reductase I: fabI. Alternatively: Decanoyl-[acp] + NADP+ <=> trans-Dec-2-enoyl-[acp] + NADPH + H+ (R04962, EC 1.3.1.10). Catalysed by enoyl-[acyl-carrier protein] reductase I: fabI.
(17) Decanoyl-[acp] + Malonyl-[acyl-carrier protein] => 3-Oxododecanoyl-[acp]. Decanoyl-[acp] + Malonyl-[acyl-carrier protein] <=> 3-Oxododecanoyl-[acp] + CO2 + Acyl-carrier protein (R04963, EC 2.3.1.179). Catalysed by 3-oxoacyl-[acyl-carrier-protein] synthase II: fabF.
(18) 3-Oxododecanoyl-[acp] => (3R)-3-Hydroxydodecanoyl-[acyl-carrier protein]. (3R)-3-Hydroxydodecanoyl-[acyl-carrier protein] + NADP+ <=> 3-Oxododecanoyl-[acp] + NADPH + H+ (R04964, EC 1.1.1.100). Catalysed by 3-oxoacyl-[acyl-carrier protein] reductase: fabG, LMK00_02645, LMK00_05430, LMK00_07365.
(19) (3R)-3-Hydroxydodecanoyl-[acyl-carrier protein] => trans-Dodec-2-enoyl-[acp]. (3R)-3-Hydroxydodecanoyl-[acyl-carrier protein] <=> trans-Dodec-2-enoyl-[acp] + H2O (R04965, EC 4.2.1.59). Catalysed by 3-hydroxyacyl-[acyl-carrier-protein] dehydratase: fabZ.
(20) trans-Dodec-2-enoyl-[acp] => Dodecanoyl-[acyl-carrier protein]. Dodecanoyl-[acyl-carrier protein] + NAD+ <=> trans-Dodec-2-enoyl-[acp] + NADH + H+ (R04724, EC 1.3.1.9). Catalysed by enoyl-[acyl-carrier protein] reductase I: fabI. Alternatively: Dodecanoyl-[acyl-carrier protein] + NADP+ <=> trans-Dodec-2-enoyl-[acp] + NADPH + H+ (R04725, EC 1.3.1.10). Catalysed by enoyl-[acyl-carrier protein] reductase I: fabI.
(21) Dodecanoyl-[acyl-carrier protein] + Malonyl-[acyl-carrier protein] => 3-Oxotetradecanoyl-[acp]. Dodecanoyl-[acyl-carrier protein] + Malonyl-[acyl-carrier protein] <=> 3-Oxotetradecanoyl-[acp] + CO2 + Acyl-carrier protein (R04726, EC 2.3.1.179). Catalysed by 3-oxoacyl-[acyl-carrier-protein] synthase II: fabF.
(22) 3-Oxotetradecanoyl-[acp] => (3R)-3-Hydroxytetradecanoyl-[acyl-carrier protein]. (3R)-3-Hydroxytetradecanoyl-[acyl-carrier protein] + NADP+ <=> 3-Oxotetradecanoyl-[acp] + NADPH + H+ (R04566, EC 1.1.1.100). Catalysed by 3-oxoacyl-[acyl-carrier protein] reductase: fabG, LMK00_02645, LMK00_05430, LMK00_07365.
(23) (3R)-3-Hydroxytetradecanoyl-[acyl-carrier protein] => trans-Tetradec-2-enoyl-[acp]. (3R)-3-Hydroxytetradecanoyl-[acyl-carrier protein] <=> trans-Tetradec-2-enoyl-[acp] + H2O (R04568, EC 4.2.1.59). Catalysed by 3-hydroxyacyl-[acyl-carrier-protein] dehydratase: fabZ.
(24) trans-Tetradec-2-enoyl-[acp] => Tetradecanoyl-[acp]. Tetradecanoyl-[acp] + NAD+ <=> trans-Tetradec-2-enoyl-[acp] + NADH + H+ (R04966, EC 1.3.1.9). Catalysed by enoyl-[acyl-carrier protein] reductase I: fabI. Alternatively: Tetradecanoyl-[acp] + NADP+ <=> trans-Tetradec-2-enoyl-[acp] + NADPH + H+ (R04967, EC 1.3.1.10). Catalysed by enoyl-[acyl-carrier protein] reductase I: fabI.
(25) Tetradecanoyl-[acp] + Malonyl-[acyl-carrier protein] => 3-Oxohexadecanoyl-[acp]. Tetradecanoyl-[acp] + Malonyl-[acyl-carrier protein] <=> 3-Oxohexadecanoyl-[acp] + CO2 + Acyl-carrier protein (R04968, EC 2.3.1.179). Catalysed by 3-oxoacyl-[acyl-carrier-protein] synthase II: fabF.
(26) 3-Oxohexadecanoyl-[acp] => (3R)-3-Hydroxypalmitoyl-[acyl-carrier protein]. (3R)-3-Hydroxypalmitoyl-[acyl-carrier protein] + NADP+ <=> 3-Oxohexadecanoyl-[acp] + NADPH + H+ (R04543, EC 1.1.1.100). Catalysed by 3-oxoacyl-[acyl-carrier protein] reductase: fabG, LMK00_02645, LMK00_05430, LMK00_07365.
(27) (3R)-3-Hydroxypalmitoyl-[acyl-carrier protein] => trans-Hexadec-2-enoyl-[acp]. (3R)-3-Hydroxypalmitoyl-[acyl-carrier protein] <=> trans-Hexadec-2-enoyl-[acp] + H2O (R04544, EC 4.2.1.59). Catalysed by 3-hydroxyacyl-[acyl-carrier-protein] dehydratase: fabZ.
(28) trans-Hexadec-2-enoyl-[acp] => Hexadecanoyl-[acp]. Hexadecanoyl-[acp] + NAD+ <=> trans-Hexadec-2-enoyl-[acp] + NADH + H+ (R04969, EC 1.3.1.9). Catalysed by enoyl-[acyl-carrier protein] reductase I: fabI. Alternatively: Hexadecanoyl-[acp] + NADP+ <=> trans-Hexadec-2-enoyl-[acp] + NADPH + H+ (R04970, EC 1.3.1.10). Catalysed by enoyl-[acyl-carrier protein] reductase I: fabI.

[Fatty acid biosynthesis, initiation (module M00082, complete in this genome)]
(1) Acetyl-CoA => Malonyl-CoA. ATP + Acetyl-CoA + HCO3- <=> ADP + Orthophosphate + Malonyl-CoA (R00742, EC 6.4.1.2). Catalysed by acetyl-CoA carboxylase, biotin carboxylase subunit: accC (LMK00_02595); acetyl-CoA carboxylase carboxyl transferase subunit alpha: accA (LMK00_02610); acetyl-CoA carboxylase carboxyl transferase subunit beta: accD (LMK00_02605); acetyl-CoA carboxylase biotin carboxyl carrier protein: accB (LMK00_02585).
(2) Malonyl-CoA => Malonyl-[acyl-carrier protein]. Malonyl-CoA + Acyl-carrier protein <=> CoA + Malonyl-[acyl-carrier protein] (R01626, EC 2.3.1.39). Catalysed by [acyl-carrier-protein] S-malonyltransferase: fabD (LMK00_02570).
(3) From the substrate of step 1: Acetyl-CoA => Acetyl-[acyl-carrier protein]. Reaction R01624.
(4) Acetyl-[acyl-carrier protein] + Malonyl-[acyl-carrier protein] => Acetoacetyl-[acp]. Reaction R04355 (fabF), as in step 1 of module M00083.
  Alternative to steps 3-4: Acetyl-CoA + Malonyl-[acyl-carrier protein] => Acetoacetyl-[acp]. Acetyl-CoA + Malonyl-[acyl-carrier protein] <=> Acetoacetyl-[acp] + CoA + CO2 (R10707, EC 2.3.1.180). Catalysed by 3-oxoacyl-[acyl-carrier-protein] synthase III: LMK00_02560.

[Further reactions]
  3-Oxohexanoyl-CoA <=> Butanoyl-CoA + Acetyl-CoA. Acetyl-CoA + Butanoyl-CoA <=> CoA + 3-Oxohexanoyl-CoA (R01177, EC 2.3.1.9). Catalysed by acetyl-CoA C-acetyltransferase: LMK00_07355.
  Acetoacetyl-CoA <=> Acetyl-CoA. 2 Acetyl-CoA <=> CoA + Acetoacetyl-CoA (R00238, EC 2.3.1.9). Catalysed by acetyl-CoA C-acetyltransferase: LMK00_07355.
  Hexadecanoyl-[acp] => 3-Oxostearoyl-[acp]. Hexadecanoyl-[acp] + Malonyl-[acyl-carrier protein] <=> 3-Oxostearoyl-[acp] + Acyl-carrier protein + CO2 (R07762, EC 2.3.1.179). Catalysed by 3-oxoacyl-[acyl-carrier-protein] synthase II: fabF.
  3-Oxostearoyl-[acp] => (3R)-3-Hydroxyoctadecanoyl-[acyl-carrier protein]. 3-Oxostearoyl-[acp] + NADPH + H+ <=> (3R)-3-Hydroxyoctadecanoyl-[acyl-carrier protein] + NADP+ (R07763, EC 1.1.1.100). Catalysed by 3-oxoacyl-[acyl-carrier protein] reductase: fabG, LMK00_02645, LMK00_05430, LMK00_07365.
  (3R)-3-Hydroxyoctadecanoyl-[acyl-carrier protein] => (2E)-Octadecenoyl-[acp]. (3R)-3-Hydroxyoctadecanoyl-[acyl-carrier protein] <=> (2E)-Octadecenoyl-[acp] + H2O (R07764, EC 2.3.1.-, 4.2.1.-). Catalysed by 3-hydroxyacyl-[acyl-carrier-protein] dehydratase: fabZ.
  (2E)-Octadecenoyl-[acp] => Octadecanoyl-[acyl-carrier protein]. (2E)-Octadecenoyl-[acp] + NADH + H+ <=> Octadecanoyl-[acyl-carrier protein] + NAD+ (R07765, EC 1.3.1.9). Catalysed by enoyl-[acyl-carrier protein] reductase I: fabI.

[Modules complete in this genome]
  Fatty acid biosynthesis, initiation (M00082)
  Fatty acid biosynthesis, elongation (M00083)
